A KEGG organism pathway
Organism: Salmonella enterica subsp. enterica serovar 4,[5],12:i:- 08-1736 (Prokaryotes > Bacteria > Enterobacteria > Salmonella)
Derived from the reference map by orthology, which does not show that the pathway is active here.

Genes
- SE451236_01310: UDP-phosphate alpha-N-acetylglucosaminyl 1-phosphate transferase [K02851; EC 2.7.8.33, 2.7.8.35]

Name of this pathway: O-Antigen repeat unit biosynthesis - Salmonella enterica subsp. enterica serovar 4,[5],12:i:- 08-1736
KEGG pathway seen00542
Class: Metabolism > Glycan biosynthesis and metabolism

O-antigen is a repetitive glycan polymer synthesized as the most variable part in the lipopolysaccharide (LPS) biosynthesis (map00541). Structural diversity of O-antigen repeat units results from genetic diversity as summarized here for completely sequenced Escherichia coli genomes, many of which are for pathogenic strains.
